A KEGG organism pathway
Organism: Acinetobacter baumannii MDR-ZJ06 (Prokaryotes > Bacteria > other Gammaproteobacteria > Acinetobacter)
Derived from the reference map by orthology, which does not show that the pathway is active here.

[Reaction sequence 1]
1. Nitrate <=> Nitrite. Nitrite + Acceptor + H2O <=> Nitrate + Reduced acceptor (R00798, EC 1.7.99.-). Catalysed by assimilatory nitrate reductase catalytic subunit: ABZJ_02310.
2. Nitrite => Ammonia. Ammonia + 3 NAD+ + 2 H2O <=> Nitrite + 3 NADH + 3 H+ (R00787, EC 1.7.1.15, 1.7.1.4). Catalysed by nitrite reductase (NADH) large subunit: ABZJ_02312; nitrite reductase [NAD(P)H] large subunit: ABZJ_02311. Alternatively: Ammonia + 3 NADP+ + 2 H2O <=> Nitrite + 3 NADPH + 3 H+ (R00789, EC 1.7.1.4). Catalysed by nitrite reductase [NAD(P)H] large subunit: ABZJ_02311.

[Further reactions]
Ammonia => L-Glutamine. ATP + L-Glutamate + Ammonia <=> ADP + Orthophosphate + L-Glutamine (R00253, EC 6.3.1.2). Catalysed by glutamine synthetase: glnA (ABZJ_02743).
L-Glutamate <=> Ammonia. L-Glutamate + NAD+ + H2O <=> 2-Oxoglutarate + Ammonia + NADH + H+ (R00243, EC 1.4.1.3). Catalysed by glutamate dehydrogenase (NAD(P)+): ABZJ_03517.
L-Glutamate <=> Ammonia. L-Glutamate + NADP+ + H2O <=> 2-Oxoglutarate + Ammonia + NADPH + H+ (R00248, EC 1.4.1.13, 1.4.1.3, 1.4.1.4). Catalysed by glutamate dehydrogenase (NAD(P)+): ABZJ_03517; glutamate dehydrogenase (NADP+): ABZJ_01132; glutamate synthase (NADPH) large chain: ABZJ_03571; glutamate synthase (NADPH) small chain: ABZJ_03570.
L-Glutamine => L-Glutamate. 2 L-Glutamate + NADP+ <=> L-Glutamine + 2-Oxoglutarate + NADPH + H+ (R00114, EC 1.4.1.13). Catalysed by glutamate synthase (NADPH) large chain: ABZJ_03571; glutamate synthase (NADPH) small chain: ABZJ_03570.
CO2 => HCO3-. HCO3- + H+ <=> CO2 + H2O (R10092, EC 4.2.1.1). Catalysed by carbonic anhydrase: ABZJ_01088, ABZJ_03615.
2-Nitropropane => Nitrite. Ethylnitronate + Oxygen + Reduced FMN <=> Acetaldehyde + Nitrite + FMN + H2O (R00025, EC 1.13.12.16). Catalysed by nitronate monooxygenase: ABZJ_02954.

[Other genes on the map]
ABZJ_02721: MFS transporter [K02575]

Name of this pathway: Nitrogen metabolism - Acinetobacter baumannii MDR-ZJ06
KEGG pathway abz00910
Class: Metabolism > Energy metabolism
